A KEGG organism pathway
Organism: Streptococcus thermophilus JIM 8232 (Prokaryotes > Bacteria > Bacilli > Streptococcus)
Derived from the reference map by orthology, which does not show that the pathway is active here.
Only part of this genome's gene assignments is listed here.

[Reaction sequence 1 (genes listed for only part of it)]
1. L-Aspartate => 4-Phospho-L-aspartate. ATP + L-Aspartate <=> ADP + 4-Phospho-L-aspartate (R00480, EC 2.7.2.4). Catalysed by aspartate kinase: lysC (STH8232_0487).
2. 4-Phospho-L-aspartate => L-Aspartate 4-semialdehyde. L-Aspartate 4-semialdehyde + Orthophosphate + NADP+ <=> 4-Phospho-L-aspartate + NADPH + H+ (R02291, EC 1.2.1.11). Catalysed by aspartate-semialdehyde dehydrogenase: asd (STH8232_1523).
3. L-Aspartate 4-semialdehyde <=> L-Homoserine. L-Homoserine + NAD+ <=> L-Aspartate 4-semialdehyde + NADH + H+ (R01773, EC 1.1.1.3). Catalysed by homoserine dehydrogenase: hom (STH8232_0580). Alternatively: L-Homoserine + NADP+ <=> L-Aspartate 4-semialdehyde + NADPH + H+ (R01775, EC 1.1.1.3). Catalysed by homoserine dehydrogenase: hom.
4. L-Homoserine <=> O-Succinyl-L-homoserine. Succinyl-CoA + L-Homoserine <=> CoA + O-Succinyl-L-homoserine (R01777, EC 2.3.1.46). Catalysed by homoserine O-succinyltransferase/O-acetyltransferase: metA (STH8232_1430).
5. O-Succinyl-L-homoserine => L-Cystathionine. O-Succinyl-L-homoserine + L-Cysteine <=> L-Cystathionine + Succinate (R03260, EC 2.5.1.48). Catalysed by cystathionine gamma-synthase: metB1 (STH8232_0450).
6. From the product of step 3: L-Homoserine => O-Phospho-L-homoserine. ATP + L-Homoserine <=> ADP + O-Phospho-L-homoserine (R01771, EC 2.7.1.39). Catalysed by homoserine kinase: thrB (STH8232_0581).
7. O-Phospho-L-homoserine => L-Cystathionine. Reaction R13363.
8. L-Cystathionine => L-Homocysteine. L-Cystathionine + H2O <=> L-Homocysteine + Ammonia + Pyruvate (R01286, EC 4.4.1.13). Catalysed by cysteine-S-conjugate beta-lyase: metB2 (STH8232_1040); cysteine-S-conjugate beta-lyase: STH8232_0451.
9. L-Homocysteine => L-Methionine. 5-Methyltetrahydropteroyltri-L-glutamate + L-Homocysteine <=> Tetrahydropteroyltri-L-glutamate + L-Methionine (R04405, EC 2.1.1.14). Catalysed by 5-methyltetrahydropteroyltriglutamate--homocysteine methyltransferase: metE (STH8232_0968).

[Reaction sequence 2]
1. L-Serine <=> O-Acetyl-L-serine. L-Serine + Acetyl-CoA <=> O-Acetyl-L-serine + CoA (R00586, EC 2.3.1.30). Catalysed by serine O-acetyltransferase: cysE1 (STH8232_0124), cysE (STH8232_1041).
2. O-Acetyl-L-serine + Hydrogen sulfide => L-Cysteine. O-Acetyl-L-serine + Hydrogen sulfide <=> L-Cysteine + Acetate (R00897, EC 2.5.1.47). Catalysed by cysteine synthase: cysM1 (STH8232_0466), cysM2 (STH8232_1039).

[Reaction sequence 3 (genes listed for only part of it)]
1. L-Methionine => S-Adenosyl-L-methionine. Orthophosphate + Diphosphate + S-Adenosyl-L-methionine <=> ATP + L-Methionine + H2O (R00177, EC 2.5.1.6). Catalysed by S-adenosylmethionine synthetase: metK (STH8232_1369).
2. S-Adenosyl-L-methionine => S-Adenosyl-L-homocysteine. S-Adenosyl-L-methionine + DNA cytosine <=> S-Adenosyl-L-homocysteine + 5-Methylcytosine in DNA (R04858, EC 2.1.1.37). Catalysed by DNA (cytosine-5)-methyltransferase 1: STH8232_0659.
3. S-Adenosyl-L-homocysteine => L-Homocysteine. S-Adenosyl-L-homocysteine + H2O <=> Adenosine + L-Homocysteine (R00192, EC 3.13.2.1). Catalysed by adenosylhomocysteinase: STH8232_0391.
4. L-Serine + L-Homocysteine => L-Cystathionine. Reaction R01290.

[Reaction sequence 4 (genes listed for only part of it)]
1. L-Methionine => S-Adenosyl-L-methionine. Reaction R00177 (metK), as in step 1 of reaction sequence 3.
2. S-Adenosyl-L-methionine => S-Adenosyl-L-homocysteine. Reaction R10404.
3. S-Adenosyl-L-homocysteine => S-Ribosyl-L-homocysteine. S-Adenosyl-L-homocysteine + H2O <=> S-Ribosyl-L-homocysteine + Adenine (R00194, EC 3.2.2.9). Catalysed by adenosylhomocysteine nucleosidase: pfs (STH8232_0746).
4. S-Ribosyl-L-homocysteine => L-Homocysteine. S-Ribosyl-L-homocysteine <=> (S)-4,5-Dihydroxypentane-2,3-dione + L-Homocysteine (R01291, EC 4.4.1.21). Catalysed by S-ribosylhomocysteine lyase: luxS (STH8232_0503).
5. L-Homocysteine => L-Cystathionine. Reaction R10305.
6. L-Cystathionine <=> L-Cysteine. Reaction R01001.

[Further reactions]
  5'-Methylthioadenosine => 5-Methylthio-D-ribose. 5'-Methylthioadenosine + H2O <=> Adenine + 5-Methylthio-D-ribose (R01401, EC 3.2.2.9). Catalysed by adenosylhomocysteine nucleosidase: pfs.
  4-Methylthio-2-oxobutanoic acid <=> L-Methionine. L-Glutamine + 4-Methylthio-2-oxobutanoic acid <=> 2-Oxoglutaramate + L-Methionine (R12507, EC 2.6.1.117). Catalysed by L-glutamine---4-(methylsulfanyl)-2-oxobutanoate aminotransferase: dapL (STH8232_0574).
  Methanethiol => L-Methionine. O-Acetyl-L-homoserine + Methanethiol <=> L-Methionine + Acetate (R00651, EC 2.5.1.49). Catalysed by O-acetylhomoserine (thiol)-lyase: cysD (STH8232_1188).
  L-Homocysteine => L-Methionine. S-Methyl-L-methionine + L-Homocysteine <=> 2 L-Methionine (R11063, EC 2.1.1.10). Catalysed by homocysteine S-methyltransferase: mmuM (STH8232_0768).
  L-Homoserine => O-Acetyl-L-homoserine. Acetyl-CoA + L-Homoserine <=> CoA + O-Acetyl-L-homoserine (R01776, EC 2.3.1.31). Catalysed by homoserine O-succinyltransferase/O-acetyltransferase: metA.
  O-Acetyl-L-homoserine => L-Homocysteine. O-Acetyl-L-homoserine + Hydrogen sulfide <=> L-Homocysteine + Acetate (R01287, EC 2.5.1.49). Catalysed by O-acetylhomoserine (thiol)-lyase: cysD.
  O-Acetyl-L-homoserine => L-Homocysteine. O-Acetyl-L-homoserine + Thiosulfate + Thioredoxin + H+ <=> L-Homocysteine + Sulfite + Thioredoxin disulfide + Acetate (R02026). Catalysed by cystathionine gamma-synthase: metB1; O-acetylhomoserine (thiol)-lyase: cysD.
  O-Acetyl-L-homoserine => L-Cystathionine. O-Acetyl-L-homoserine + L-Cysteine <=> L-Cystathionine + Acetate (R03217, EC 2.5.1.48). Catalysed by cystathionine gamma-synthase: metB1.
  O-Succinyl-L-homoserine => 2-Oxobutanoate. O-Succinyl-L-homoserine + H2O <=> 2-Oxobutanoate + Succinate + Ammonia (R00999, EC 2.5.1.48). Catalysed by cystathionine gamma-synthase: metB1.
  2-Oxobutanoate <=> (S)-2-Aminobutanoate. (S)-2-Aminobutanoate + 2-Oxoglutarate <=> 2-Oxobutanoate + L-Glutamate (R10991, EC 2.6.1.42). Catalysed by branched-chain amino acid aminotransferase: bcaT (STH8232_0775).
  (S)-2-Aminobutanoate => gamma-L-Glutamyl-L-2-aminobutyrate. ATP + L-Glutamate + (S)-2-Aminobutanoate <=> ADP + Orthophosphate + gamma-L-Glutamyl-L-2-aminobutyrate (R10993, EC 6.3.2.2). Catalysed by glutamate---cysteine ligase: gshAB (STH8232_1636).
  O-Succinyl-L-homoserine => L-Homocysteine. O-Succinyl-L-homoserine + Hydrogen sulfide <=> L-Homocysteine + Succinate (R01288, EC 2.5.1.48). Catalysed by cystathionine gamma-synthase: metB1.
  L-Cysteine <=> Pyruvate. L-Cysteine + H2O <=> Hydrogen sulfide + Pyruvate + Ammonia (R00782, EC 4.4.1.13). Catalysed by cysteine-S-conjugate beta-lyase: metB2; cysteine-S-conjugate beta-lyase: STH8232_0451.
  Mercaptopyruvate => 3-Mercaptolactate. 3-Mercaptolactate + NAD+ <=> Mercaptopyruvate + NADH + H+ (R03104, EC 1.1.1.27). Catalysed by L-lactate dehydrogenase: hdhL (STH8232_0838), STH8232_1504.
  L-Cystine => Thiocysteine. L-Cystine + H2O <=> Pyruvate + Ammonia + Thiocysteine (R02408, EC 4.4.1.13). Catalysed by cysteine-S-conjugate beta-lyase: metB2; cysteine-S-conjugate beta-lyase: STH8232_0451.
  O-Phospho-L-serine <=> 3-Phosphonooxypyruvate. O-Phospho-L-serine + 2-Oxoglutarate <=> 3-Phosphonooxypyruvate + L-Glutamate (R04173, EC 2.6.1.52). Catalysed by phosphoserine aminotransferase: serC (STH8232_1751).
  3-Phosphonooxypyruvate <=> 3-Phospho-D-glycerate. 3-Phospho-D-glycerate + NAD+ <=> 3-Phosphonooxypyruvate + NADH + H+ (R01513, EC 1.1.1.95). Catalysed by D-3-phosphoglycerate dehydrogenase / 2-oxoglutarate reductase: serA (STH8232_1749).
  O-Phospho-L-serine => L-Cysteine. O-Phospho-L-serine + Hydrogen sulfide <=> L-Cysteine + Orthophosphate (R07274, EC 2.5.1.47). Catalysed by cysteine synthase: cysM1, cysM2.
  L-Methionine S-oxide => L-Methionine. L-Methionine + Thioredoxin disulfide + H2O <=> L-Methionine S-oxide + Thioredoxin (R02025, EC 1.8.4.14). Catalysed by L-methionine (R)-S-oxide reductase: fabG-1 (STH8232_1373).

This pathway is Cysteine and methionine metabolism - Streptococcus thermophilus JIM 8232.
KEGG pathway stu00270
Class: Metabolism > Amino acid metabolism

[Modules complete in this genome]
  Cysteine biosynthesis, serine => cysteine (M00021)
  Methionine biosynthesis, aspartate => homoserine => methionine (M00017)
